A KEGG organism pathway
Organism: Helicobacter pylori OK310 (Prokaryotes > Bacteria > Campylobacterota > Helicobacter)
The steps and any description are KEGG's general ones. This genome's genes are matched to them by orthology.

Interactions and regulation (reference wiring, genes placed by orthology):
- Key: -> activation, -| inhibition, => induced expression, =| repressed expression, --- binding, -+- dissociation, ..> indirect effect, -/- lost interaction, ... state change.
- tlpA/mcpB/HPOK310_0095 [mcp] -> the complex of cheW + cheA
- cheA -> cheY; cheV-2/cheV/cheV_2 (phosphorylation)
- cheY ..> the complex of fliY/fliN + fliM + fliG
- the complex of fliY/fliN + fliM + fliG ..> the complex of motA + motB
- fliY/fliN -| cheY (dephosphorylation)
- Dipeptide -> dppA

Genes:
- HPOK310_0095: methyl-accepting chemotaxis transducer [K03406]
- tlpA (HPOK310_0111): methyl-accepting chemotaxis protein [K03406]
- mcpB (HPOK310_0115): methyl-accepting chemotaxis protein [K03406]
- dppA (HPOK310_0304): periplasmic dipeptide-binding protein [K12368]
- cheA (HPOK310_0960): autophosphorylating histidine kinase [K03407; EC 2.7.13.3]
- cheW (HPOK310_0961): purine-binding chemotaxis protein [K03408]
- cheY (HPOK310_0383): response regulator [K03413]
- cheV-2 (HPOK310_0959): CheA-MCP interaction modulator [K03415]
- cheV (HPOK310_0017): chemotaxis protein [K03415]
- cheV_2 (HPOK310_0724): chemotaxis protein [K03415]
- fliG (HPOK310_0354): flagellar motor switch protein G [K02410]
- fliM (HPOK310_0419): flagellar motor switch protein FliM [K02416]
- fliY (HPOK310_0420): flagellar motor switch protein FliY [K02417]
- fliN (HPOK310_0752): flagellar motor switch protein [K02417]
- motA (HPOK310_0530): flagellar motor protein MotA [K02556]
- motB (HPOK310_0529): flagellar motor protein MotB [K02557]

This pathway is Bacterial chemotaxis - Helicobacter pylori OK310.
KEGG pathway hpyl02030
Class: Cellular Processes > Cell motility

Chemotaxis is the process by which cells sense chemical gradients in their environment and then move towards more favorable conditions. In chemotaxis, events at the receptors control autophosphorylation of the CheA histidine kinase, and the phosphohistidine is the substrate for the response regulator CheY, which catalyzes the transfer of the phosphoryl group to a conserved aspartate. The resulting CheY-P can interact with the switch mechanism in the motor. This interaction causes a change in behavior, such as in direction or speed of rotation of flagella.
